# Nitrogen cycle - Thermoleophilum album
KEGG pathway talu01310
Organism: Thermoleophilum album (Prokaryotes > Bacteria > Actinomycetota > Thermoleophilum)
Projected from a reference pathway through KEGG orthologs, so not all of it need apply to this organism.
Class: Pathway map

[Assimilatory nitrate reduction, nitrate => ammonia (module M00531, complete in this genome)]
1. Nitrate => Nitrite. Nitrite + H2O + 2 Oxidized ferredoxin <=> Nitrate + 2 Reduced ferredoxin (R00791, EC 1.7.7.2). Catalysed by ferredoxin-nitrate reductase: JDY09_01380.
2. Nitrite => Ammonia. Ammonia + 2 H2O + 6 Oxidized ferredoxin <=> Nitrite + 6 Reduced ferredoxin + 6 H+ (R00790, EC 1.7.7.1). Catalysed by ferredoxin-nitrite reductase: JDY09_09090. Alternatively: Ammonia + 3 NAD+ + 2 H2O <=> Nitrite + 3 NADH + 3 H+ (R00787, EC 1.7.1.4). Catalysed by nitrite reductase [NAD(P)H] small subunit: nirD (JDY09_07160); nitrite reductase [NAD(P)H] large subunit: JDY09_07165. Alternatively: Ammonia + 3 NADP+ + 2 H2O <=> Nitrite + 3 NADPH + 3 H+ (R00789, EC 1.7.1.4). Catalysed by nitrite reductase [NAD(P)H] small subunit: nirD; nitrite reductase [NAD(P)H] large subunit: JDY09_07165.

[Modules complete in this genome]
- Assimilatory nitrate reduction, nitrate => ammonia (M00531)
